A KEGG organism pathway
Organism: Chryseobacterium wangxinyae (Prokaryotes > Bacteria > Bacteroidota > Chryseobacterium)
Genes are placed on KEGG's reference pathway by orthology. The organism may not use every step.
Only part of this genome's gene assignments is listed here.

Reactions:
(2S,4S)-4-Hydroxy-2,3,4,5-tetrahydrodipicolinate => 2,3,4,5-Tetrahydrodipicolinate. 2,3,4,5-Tetrahydrodipicolinate + NAD+ + H2O <=> (2S,4S)-4-Hydroxy-2,3,4,5-tetrahydrodipicolinate + NADH + H+ (R04198, EC 1.17.1.8). Catalysed by 4-hydroxy-tetrahydrodipicolinate reductase: dapB (PGH12_01150), dapB (PGH12_07330).
(2S,4S)-4-Hydroxy-2,3,4,5-tetrahydrodipicolinate => 2,3,4,5-Tetrahydrodipicolinate. 2,3,4,5-Tetrahydrodipicolinate + NADP+ + H2O <=> (2S,4S)-4-Hydroxy-2,3,4,5-tetrahydrodipicolinate + NADPH + H+ (R04199, EC 1.17.1.8). Catalysed by 4-hydroxy-tetrahydrodipicolinate reductase: dapB.
LL-2,6-Diaminoheptanedioate <=> meso-2,6-Diaminoheptanedioate (R02735, EC 5.1.1.7). Catalysed by diaminopimelate epimerase: dapF (PGH12_00240).
2-Dehydro-3-deoxy-D-arabino-heptonate 7-phosphate => 3-Dehydroquinate. 2-Dehydro-3-deoxy-D-arabino-heptonate 7-phosphate <=> 3-Dehydroquinate + Orthophosphate (R03083, EC 4.2.3.4). Catalysed by 3-dehydroquinate synthase: aroB (PGH12_03395).
Phosphoenolpyruvate => Pyruvate. ATP + Pyruvate <=> ADP + Phosphoenolpyruvate (R00200, EC 2.7.1.40). Catalysed by pyruvate kinase: pyk (PGH12_09945).
L-Methionine => S-Adenosyl-L-methionine. Orthophosphate + Diphosphate + S-Adenosyl-L-methionine <=> ATP + L-Methionine + H2O (R00177, EC 2.5.1.6). Catalysed by S-adenosylmethionine synthetase: metK (PGH12_11575).

This pathway is Biosynthesis of amino acids - Chryseobacterium wangxinyae.
KEGG pathway cwg01230
Class: Pathway map

This map presents a modular architecture of the biosynthesis pathways of twenty amino acids, which may be viewed as consisting of the core part and its extensions. The core part is the KEGG module for conversion of three-carbon compounds from glyceraldehyde-3P to pyruvate, together with the pathways around serine and glycine. This KEGG module is the most conserved one in the KEGG MODULE database and is found in almost all the completely sequenced genomes. The extensions are the pathways containing the reaction modules RM001, RM033, RM032, and RM002 for biosynthesis of branched-chain amino acids (left) and basic amino acids (bottom), and the pathways for biosynthesis of histidine and aromatic amino acids (top right). It is interesting to note that the so-called essential amino acids that cannot be synthesized in human and other organisms generally appear in these extensions. Furthermore, the bottom extension of basic amino acids appears to be most divergent containing multiple pathways for lysine biosynthesis and multiple gene sets for arginine biosynthesis.
